Vitamin A metabolism in Escherichia coli 96 154
Subsystem of AGORA2 Escherichia coli 96 154, a genome-scale metabolic model of Escherichia coli 96 154, version 2.01. It holds 6 reactions and 13 genes.

- NAD+ + All-trans-Retinol <-> H+ + NADH + All-trans-Retinal in the cytosol. Retinol Dehydrogenase (All-Trans) (EC 1.1.1.1, 1.1.1.105), encoded by EC96154_RS11875 or EC96154_RS08110 or WP_000855625.1 or EC96154_RS10410 or EC96154_RS21895 or EC96154_RS01090 or EC96154_RS06020 or WP_001389176.1. Rhea 21287; KEGG R02124; MetaNetX MNXR103439.
- H2O + NAD+ + All-trans-Retinal -> 2 H+ + NADH + all-trans-retinoate in the cytosol. Retinal Dehydrogenase (EC 1.2.1.36), encoded by EC96154_RS22295. Rhea 42083; KEGG R02123; MetaNetX MNXR103412.
- All-trans-Retinol <-> 11-cis-retinol in the cytosol. Retinol Isomerase (11-Cis) (EC 5.2.1.7), encoded by WP_001216325.1. MetaNetX MNXR104002.
- Palmitoyl-CoA (n-C16:0CoA) + 11-cis-retinol <-> 11-Cis-Retinyl-Palmitate + CoA in the cytosol. Long-Chain-Alcohol O-Fatty-Acyltransferase (EC 2.3.1.75, 2.3.1.76, 2.3.1.135), encoded by WP_000582978.1 or WP_000086722.1 or EC96154_RS18100. KEGG R08381.
- Acyl coenzyme A + All-trans-Retinol <-> Retinyl Ester + CoA + H+ in the cytosol. Acyl-CoA:retinol O-acyltransferase, encoded by WP_000086722.1 or WP_000582978.1 or EC96154_RS18100.
- 9-cis-Retinal + H2O + NAD+ <-> 9-cis-retinoate + 2 H+ + NADH in the cytosol. retinal:NAD+ oxidoreductase, encoded by EC96154_RS22295.

Genes: WP_000582978.1, WP_000086722.1, EC96154_RS18100, EC96154_RS22295, EC96154_RS11875, EC96154_RS08110, WP_000855625.1, EC96154_RS10410, EC96154_RS21895, EC96154_RS01090, EC96154_RS06020, WP_001389176.1, WP_001216325.1